KBase model GCF_000154785.2: Terpenoid backbone biosynthesis
Organism: Roseobacter litoralis Och 149
14 reactions and 10 genes.
The model file names no subsystems; reactions are grouped by the subsystem or pathway that their identifiers have in BiGG, VMH, KEGG or MetaCyc, so a group may be only a fragment of its pathway.

- NADPH + H+ + 1-Hydroxy-2-methyl-2-butenyl 4-diphosphate => H2O + NADP + DMAPP in the cytosol. dimethyallyl diphosphate:NADP+ oxidoreductase (EC 1.17.1.2), encoded by RLO149_RS16670. KEGG R07219.
- Isopentenyldiphosphate <=> DMAPP in the cytosol. Isopentenyl-diphosphate delta3-delta2-isomerase (EC 5.3.3.2), encoded by RLO149_RS21955. KEGG R01123.
- Isopentenyldiphosphate + DMAPP => PPi + H+ + Geranyldiphosphate in the cytosol. Dimethylallyl-diphosphate:isopentenyl-diphosphate (EC 2.5.1.1), encoded by RLO149_RS21695 and RLO149_RS19675. KEGG R01658.
- Isopentenyldiphosphate + Geranyldiphosphate => PPi + H+ + Farnesyldiphosphate in the cytosol. Geranyl-diphosphate:isopentenyl-diphosphate geranyltrans-transferase (EC 2.5.1.10), encoded by RLO149_RS21695 and RLO149_RS19675. KEGG R02003.
- Isopentenyldiphosphate + Farnesyldiphosphate => PPi + H+ + Geranylgeranyl diphosphate in the cytosol. trans,trans-Farnesyl-diphosphate:isopentenyl-diphosphate farnesyltranstransferase (EC 2.5.1.29), encoded by RLO149_RS21695. KEGG R02061.
- 8 Isopentenyldiphosphate + Farnesyldiphosphate <=> 8 PPi + 8 H+ + Bactoprenyl diphosphate in the cytosol. Undecaprenyl diphosphate synthase (EC 2.5.1.31), encoded by RLO149_RS09575.
- 3 Isopentenyldiphosphate + Farnesyldiphosphate => 3 PPi + 3 H+ + all-trans-Hexaprenyl diphosphate in the cytosol. (2E,6E)-farnesyl-diphosphate:isopentenyl-diphosphate farnesyltranstransferase (adding 3 isopentenyl units) (EC 2.5.1.83), no gene assigned. KEGG R09245.
- NADP + 2-C-methyl-D-erythritol4-phosphate <=> NADPH + H+ + 1-deoxy-D-xylulose5-phosphate in the cytosol. 1-Deoxy-D-xylulose-5-phosphate isomeroreductase (EC 1.1.1.267), encoded by RLO149_RS09565. KEGG R05688.
- NADH + H+ + 1-Hydroxy-2-methyl-2-butenyl 4-diphosphate => H2O + NAD + DMAPP in the cytosol. 1-hydroxy-2-methyl-2-(E)-butenyl 4-diphosphate reductase (dmpp) (EC 1.17.1.2), encoded by RLO149_RS16670. KEGG R08210.
- NADH + H+ + 1-Hydroxy-2-methyl-2-butenyl 4-diphosphate => H2O + NAD + Isopentenyldiphosphate in the cytosol. isopentenyl-diphosphate:NAD+ oxidoreductase (EC 1.17.1.2), encoded by RLO149_RS16670. KEGG R08209.
- CTP + 2-C-methyl-D-erythritol4-phosphate <=> PPi + 4--cytidine5-diphospho-2-C-methyl-D-erythritol in the cytosol. CTP: 2-C-Methyl-D-erythritol 4-phosphate cytidylyltransferase (EC 2.7.7.60), encoded by RLO149_RS08690 and RLO149_RS08460 and RLO149_RS08695. KEGG R05633.
- ATP + 4--cytidine5-diphospho-2-C-methyl-D-erythritol <=> ADP + H+ + 2-phospho-4--cytidine5-diphospho-2-C-methyl-D-erythritol in the cytosol. ATP:4-(Cytidine 5'-diphospho)-2-C-methyl-D-erythritol 2-phosphotransferase (EC 2.7.1.148), encoded by RLO149_RS13415. KEGG R05634.
- 2-phospho-4--cytidine5-diphospho-2-C-methyl-D-erythritol <=> CMP + 2-C-methyl-D-erythritol2-4-cyclodiphosphate in the cytosol. 2-Phospho-4-(cytidine 5'-diphospho)-2-C-methyl-D-erythritol CMP-lyase (cyclizing) (EC 4.6.1.12), encoded by RLO149_RS08690. KEGG R05637.
- NADPH + H+ + 1-Hydroxy-2-methyl-2-butenyl 4-diphosphate => H2O + NADP + Isopentenyldiphosphate in the cytosol. isopentenyl-diphosphate:NAD(P)+ oxidoreductase (EC 1.17.1.2), encoded by RLO149_RS16670. KEGG R05884.

Genes: RLO149_RS16670, RLO149_RS21695, RLO149_RS09565, RLO149_RS21955, RLO149_RS08690, RLO149_RS13415, RLO149_RS08460, RLO149_RS08695, RLO149_RS19675, RLO149_RS09575